Galactose metabolism in Saccharomyces cerevisiae S288C
Subsystem of Model Exported from COBRA Toolbox (hongzhonglu/yeast_GEM_multi_omics_analysis), a genome-scale metabolic model of Saccharomyces cerevisiae S288C. It holds 5 reactions and 2 genes.

1. UTP-glucose-1-phosphate uridylyltransferase (r_1084)
   D-glucose 1-phosphate + H+ + UTP <-> diphosphate + UDP-D-glucose  (cytoplasm)
   Genes: YHL012W or UGP1 [YKL035W]
   Note: MetaNetX ID curated (PR #220)

2. ATP:D-tagatose 6-phosphotransferase (r_4393)
   ATP + D-tagatose -> ADP + H+ + D-tagatofuranose 6-phosphate  (cytoplasm)

3. D-tagatose 6-phosphate 4-epimerase (r_4394)
   D-tagatofuranose 6-phosphate <-> D-fructose 6-phosphate  (cytoplasm)
   Note: added after the Biolog update (PR #149); D-tagatose_C Source

4. a-galactosidase (stachyose) (r_4585)
   H2O + stachyose -> D-galactose + raffinose  (cytoplasm)
   Note: metabolites observed in metabolomics data (PR #156)

5. stachyose synthase (r_4586)
   sucrose + stachyose -> 2 raffinose  (cytoplasm)
   Note: metabolites observed in metabolomics data (PR #156)